Transport, nucleus in Yarrowia lipolytica
Subsystem of v4.1.2 (JBiaggi/GECKO), a genome-scale metabolic model of Yarrowia lipolytica. It holds 4 reactions.

- 1-phosphatidyl-1D-myo-inositol 4,5-bisphosphate [nucleus] → 1-phosphatidyl-1D-myo-inositol 4,5-bisphosphate [cytoplasm]. 1-phosphatidyl-1D-myo-inositol 4,5-bisphosphate transport, nucleus-cytoplasm, no gene assigned. Collapsed lipid metabolism
- 1-phosphatidyl-1D-myo-inositol 4,5-bisphosphate [cytoplasm] → 1-phosphatidyl-1D-myo-inositol 4,5-bisphosphate [nucleus]. 1-phosphatidyl-1D-myo-inositol 4,5-bisphosphate transport, nucleus-cytoplasm (reversible), no gene assigned. Collapsed lipid metabolism
- diglyceride [nucleus] → diglyceride [cytoplasm]. diglyceride transport, nucleus-cytoplasm, no gene assigned. Collapsed lipid metabolism
- diglyceride [cytoplasm] → diglyceride [nucleus]. diglyceride transport, nucleus-cytoplasm (reversible), no gene assigned. Collapsed lipid metabolism